Terpenoid backbone biosynthesis in Shewanella baltica (strain OS223)
Subsystem of Path2Models BMID000000141996, a genome-scale metabolic model of Shewanella baltica (strain OS223). It holds 17 reactions and 21 genes.
The model assigns no subsystems; reactions are grouped by the KEGG pathway of their KEGG reaction, so a group may be only a fragment of its pathway. Arrows are two-way because the pipeline did not curate directions.

1. Acetyl-CoA:acetyl-CoA C-acetyltransferase (MNXR341_i), EC 2.3.1.16, 2.3.1.9
   CoA + acetoacetyl-CoA(4-) ⇌ 2 acetyl-CoA(4-)  (intracellular)
   Genes: Sbal223_2856

2. 1-Deoxy-D-xylulose-5-phosphate pyruvate-lyase (carboxylating) (MNXR1819_i), EC 2.2.1.7
   H(+) + pyruvate + D-glyceraldehyde 3-phosphate ⇌ CO(2) + 1-deoxy-D-xylulose 5-phosphate(2-)  (intracellular)
   Genes: Sbal223_3003 or MetaCyc_GJ6Y_3105_MONOMER

3. 1-Deoxy-D-xylulose-5-phosphate isomeroreductase (MNXR1818_i), EC 1.1.1.267
   H(+) + NADPH + 1-deoxy-D-xylulose 5-phosphate(2-) ⇌ 2-C-methyl-D-erythritol 4-phosphate(2-) + NADP(+)  (intracellular)
   Genes: Sbal223_2896 or MetaCyc_GJ6Y_2998_MONOMER

4. CTP: 2-C-Methyl-D-erythritol 4-phosphate cytidylyltransferase (MNXR3483_i), EC 2.7.7.60
   H(+) + diphosphate(3-) + 4-CDP-2-C-methyl-D-erythritol(2-) ⇌ H(+) + 2-C-methyl-D-erythritol 4-phosphate(2-) + CTP(3-)  (intracellular)
   Genes: Sbal223_1239 or MetaCyc_GJ6Y_1271_MONOMER

5. dimethyallyl diphosphate:NADP+ oxidoreductase (MNXR57608_i), EC 1.17.1.2
   Dimethylallyl diphosphate + H2O + NADP(+) ⇌ H(+) + NADPH + 1-hydroxy-2-methyl-2-(E)-butenyl 4-diphosphate  (intracellular)
   Genes: Sbal223_3232 or MetaCyc_GJ6Y_3336_MONOMER

6. (E)-4-hydroxy-3-methylbut-2-en-1-yl-diphosphate:oxidized ferredoxin oxidoreductase (hydrating) (MNXR57061_i), EC 1.17.7.1
   H(+) + 2-C-methyl-D-erythritol 2,4-cyclic diphosphate(2-) + 2 reduced ferredoxin ⇌ 2 oxidized ferredoxin + H2O + 1-hydroxy-2-methyl-2-(E)-butenyl 4-diphosphate  (intracellular)
   Genes: Sbal223_1373 or MetaCyc_GJ6Y_1415_MONOMER

7. R08210 (MNXR55241_i), EC 1.17.1.2
   Dimethylallyl diphosphate + H2O + NAD(+) ⇌ H(+) + NADH(2-) + 1-hydroxy-2-methyl-2-(E)-butenyl 4-diphosphate  (intracellular)
   Genes: Sbal223_3232

8. isopentenyl-diphosphate:NAD(P)+ oxidoreductase (MNXR57060_i), EC 1.17.1.2
   H2O + NADP(+) + Isopentenyl diphosphate ⇌ H(+) + NADPH + 1-hydroxy-2-methyl-2-(E)-butenyl 4-diphosphate  (intracellular)
   Genes: Sbal223_3232 or MetaCyc_GJ6Y_3336_MONOMER

9. isopentenyl-diphosphate:NAD+ oxidoreductase (MNXR55660_i), EC 1.17.1.2
   H2O + NAD(+) + Isopentenyl diphosphate ⇌ H(+) + NADH(2-) + 1-hydroxy-2-methyl-2-(E)-butenyl 4-diphosphate  (intracellular)
   Genes: Sbal223_3232

10. (R)-Mevalonate:NAD+ oxidoreductase (CoA-acetylating) (MNXR14942_i), EC 1.1.1.88
   2 H(+) + 2 NADH(2-) + (3S)-3-hydroxy-3-methylglutaryl-CoA(5-) ⇌ CoA + (R)-mevalonate + 2 NAD(+)  (intracellular)
   Genes: MetaCyc_GJ6Y_1082_MONOMER

11. ATP:4-(Cytidine 5'-diphospho)-2-C-methyl-D-erythritol 2-phosphotransferase (MNXR1102_i), EC 2.7.1.148
   H(+) + 4-CDP-2-C-methyl-D-erythritol 2-phosphate + ADP ⇌ 4-CDP-2-C-methyl-D-erythritol(2-) + ATP  (intracellular)
   Genes: Sbal223_3549 or MetaCyc_GJ6Y_3659_MONOMER

12. 2-Phospho-4-(cytidine 5'-diphospho)-2-C-methyl-D-erythritol CMP-lyase (cyclizing) (MNXR3474_i), EC 4.6.1.12
   4-CDP-2-C-methyl-D-erythritol 2-phosphate ⇌ 2-C-methyl-D-erythritol 2,4-cyclic diphosphate(2-) + CMP  (intracellular)
   Genes: Sbal223_1240 or MetaCyc_GJ6Y_1272_MONOMER

13. Isopentenyl-diphosphate delta3-delta2-isomerase (MNXR55657_i), EC 5.3.3.2
   Dimethylallyl diphosphate ⇌ Isopentenyl diphosphate  (intracellular)

14. GPPSYN-RXN (MNXR55238_i), EC 2.5.1.1, 2.5.1.10, 2.5.1.29
   Dimethylallyl diphosphate + Isopentenyl diphosphate ⇌ Geranyl diphosphate + diphosphate(3-)  (intracellular)
   Genes: Sbal223_3002

15. Geranyl-diphosphate:isopentenyl-diphosphate geranyltrans-transferase (MNXR55607_i), EC 2.5.1.1, 2.5.1.10, 2.5.1.29
   Geranyl diphosphate + Isopentenyl diphosphate ⇌ diphosphate(3-) + Farnesyl diphosphate  (intracellular)
   Genes: Sbal223_3002

16. (2E,6E)-farnesyl-diphosphate:isopentenyl-diphosphate cistransferase (adding 8 isopentenyl units) (MNXR55990_i), EC 2.5.1.31
   Farnesyl diphosphate + 8 Isopentenyl diphosphate ⇌ 8 diphosphate(3-) + Undecaprenyl diphosphate  (intracellular)
   Genes: Sbal223_2898 or MetaCyc_GJ6Y_2900_MONOMER or MetaCyc_GJ6Y_3000_MONOMER

17. (2E,6E)-farnesyl-diphosphate:isopentenyl-diphosphate farnesyltranstransferase (adding 5 isopentenyl units) (MNXR55805_i), EC 2.5.1.90
   Farnesyl diphosphate + 5 Isopentenyl diphosphate ⇌ 5 diphosphate(3-) + all-trans-Octaprenyl diphosphate  (intracellular)
   Genes: Sbal223_3324